Nicotinate and nicotinamide metabolism in an organism or community that the file does not name
Subsystem of Ltho_smetana (saranicolesousa/S4WC), a genome-scale metabolic model of an organism or community that the file does not name. It holds 13 reactions and 12 genes.
The model file names no subsystems; reactions are grouped by the subsystem or pathway that their identifiers have in BiGG, VMH, KEGG or MetaCyc, so a group may be only a fragment of its pathway.

reaction | equation | compartment | EC | gene rule | PMID
UF01116_C: N-Ribosylnicotinamide:orthophosphate ribosyltransferase (2.4.2.1) | phosphate + N-ribosylnicotinamide ⇌ H+ + nicotinamide + alpha-D-ribose 1-phosphate(2-) | cytosol | 2.4.2.1 | XP_002555945.1 | -
UF01757_C: Nicotinamide amidohydrolase (3.5.1.19) | H2O + nicotinamide → ammonium + nicotinate | cytosol | 3.5.1.19 | XP_002556269.1 | -
UF01118_C: Nicotinate D-ribonucleoside:orthophosphate ribosyltransferase (2.4.2.1) | H+ + nicotinate + alpha-D-ribose 1-phosphate(2-) ⇌ D-ribosylnicotinate + phosphate | cytosol | 2.4.2.1 | XP_002555945.1 | -
UF01313_C: ATP:D-ribosylnicotinate 5-phosphotransferase (2.7.1.173) | ATP(4-) + D-ribosylnicotinate → ADP(3-) + H+ + nicotinate D-ribonucleotide(2-) | cytosol | 2.7.1.173 | XP_002555058.1 or XP_002554259.1 | -
UF01128_C: Nicotinate-nucleotide:pyrophosphate phosphoribosyltransferase (carboxylating) | nicotinate D-ribonucleotide(2-) + diphosphate(3-) + CO2 ⇌ quinolinate(2-) + 5-O-phosphonato-alpha-D-ribofuranosyl diphosphate(5-) + 2 H+ | cytosol | 2.4.2.19 | XP_002555075.1 | -
UF02377_C: 5-phospho-D-ribose 1-diphosphate:nicotinate ligase (ADP. diphosphate-forming) (6.3.4.21) | ATP(4-) + H2O + nicotinate + 5-O-phosphonato-alpha-D-ribofuranosyl diphosphate(5-) → ADP(3-) + nicotinate D-ribonucleotide(2-) + phosphate + diphosphate(3-) | cytosol | 6.3.4.21 | XP_002553146.1 | -
UF01466_C: ATP:nicotinamide-nucleotide adenylyltransferase (2.7.7.1|2.7.7.18) | ATP(4-) + H+ + nicotinate D-ribonucleotide(2-) → deamido-NAD(2-) + diphosphate(3-) | cytosol | 2.7.7.1, 2.7.7.18 | XP_002553857.1 | -
UF02381_C: Deamido-NAD+:L-glutamine amido-ligase (AMP-forming) (6.3.5.1) | ATP(4-) + deamido-NAD(2-) + L-glutamine zwitterion + H2O → AMP(2-) + L-glutamate + H+ + NAD(1-) + diphosphate(3-) | cytosol | 6.3.5.1 | XP_002556507.1 | -
UF01320_C: ATP:NAD+ 2'-phosphotransferase (2.7.1.23) | ATP(4-) + NAD(1-) → ADP(3-) + H+ + NADP(3-) | cytosol | 2.7.1.23 | XP_002552370.1 | -
UF01861_C: NAD+ phosphohydrolase (3.6.1.9|3.6.1.22) | H2O + NAD(1-) → AMP(2-) + 2 H+ + NMN(-) | cytosol | 3.6.1.9, 3.6.1.22 | XP_002556062.1 | -
UF01465_C: ATP:nicotinamide-nucleotide adenylyltransferase (2.7.7.1|2.7.7.18) | ATP(4-) + H+ + NMN(-) → NAD(1-) + diphosphate(3-) | cytosol | 2.7.7.1, 2.7.7.18 | XP_002553857.1 | -
UF01744_C: nicotinate D-ribonucleoside ribohydrolase (3.2.2.3) | H2O + D-ribosylnicotinate ⇌ H+ + nicotinate + D-ribose | cytosol | 3.2.2.3 | XP_002555163.1 | -
UF01319_C: ATP:N-ribosylnicotinamide 5'-phosphotransferase (2.7.1.22) | ATP(4-) + N-ribosylnicotinamide → ADP(3-) + H+ + NMN(-) | cytosol | 2.7.1.22 | XP_002552024.1 | -